Cardiolipin Biosynthesis CL(14:0/i-14:0/i-14:0/15:0) (PW204849)

Organism: Homo sapiens
Category: Metabolic

Summary:
Cardiolipin (CL) is an important component of the inner mitochondrial membrane where it constitutes about 20% of the total lipid composition. It is essential for the optimal function of numerous enzymes that are involved in mitochondrial energy metabolism (Wikipedia). Cardiolipin biosynthesis occurs mainly in the mitochondria, but there also exists an alternative synthesis route for CDP-diacylglycerol that takes place in the endoplasmic reticulum. This second route may supplement this pathway. All membrane-localized enzymes are coloured dark green in the image. First, dihydroxyacetone phosphate (or glycerone phosphate) from glycolysis is used by the cytosolic enzyme glycerol-3-phosphate dehydrogenase [NAD(+)] to synthesize sn-glycerol 3-phosphate. Second, the mitochondrial outer membrane enzyme glycerol-3-phosphate acyltransferase esterifies an acyl-group to the sn-1 position of sn-glycerol 3-phosphate to form 1-acyl-sn-glycerol 3-phosphate (lysophosphatidic acid or LPA). Third, the enzyme 1-acyl-sn-glycerol-3-phosphate acyltransferase converts LPA into phosphatidic acid (PA or 1,2-diacyl-sn-glycerol 3-phosphate) by esterifying an acyl-group to the sn-2 position of the glycerol backbone. PA is then transferred to the inner mitochondrial membrane to continue cardiolipin synthesis. Fourth, magnesium-dependent phosphatidate cytidylyltransferase catalyzes the conversion of PA into CDP-diacylglycerol. Fifth, CDP-diacylglycerol--glycerol-3-phosphate 3-phosphatidyltransferase synthesizes phosphatidylglycerophosphate (PGP). Sixth, phosphatidylglycerophosphatase and protein-tyrosine phosphatase dephosphorylates PGP to form phosphatidylglycerol (PG). Last, cardiolipin synthase catalyzes the synthesis of cardiolipin by transferring a phosphatidyl group from a second CDP-diacylglycerol to PG. It requires a divalent metal cation cofactor.

Reactions among these elements:
1. Dihydroxyacetone phosphate + NADH => Glycerol 3-phosphate + NAD; catalyst: Glycerol-3-phosphate dehydrogenase [NAD(+)], cytoplasmic (GPD1)
2. Tetradecanoyl-CoA  + Glycerol 3-phosphate => Coenzyme A + LysoPA(14:0/0:0); catalyst: Glycerol-3-phosphate acyltransferase (GPAM), glycerol-3-phosphate acyltransferase

Proteins:
Glycerol-3-phosphate dehydrogenase [NAD(+)], cytoplasmic (GPD1, P21695); 1-Acyl-sn-glycerol-3-phosphate acyltransferase epsilon (AGPAT5, Q9NUQ2); Phosphatidate cytidylyltransferase 2 (CDS2, O95674); CDP-diacylglycerol--glycerol-3-phosphate 3-phosphatidyltransferase, mitochondrial (PGS1, Q32NB8); Phosphatidylglycerophosphatase and protein-tyrosine phosphatase 1 (PTPMT1, Q8WUK0); Cardiolipin synthase (CRLS1, Q9UJA2); Glycerol-3-phosphate acyltransferase

Genes in the diagram:
GPAM

Metabolites:
Coenzyme A; Cytidine monophosphate; Cytidine triphosphate; Dihydroxyacetone phosphate; Glycerol 3-phosphate; Hydrogen Ion; Isotetradecanoyl-CoA; LysoPA(14:0/0:0); NAD; NADH; PG(16:0/16:0); Phosphate; Pyrophosphate; Tetradecanoyl-CoA ; Water

References:
PMID 16678169, PMID 21173190, PMID 22409430, PMID 16460752